Organism: Saccharomyces cerevisiae S288C
Source: YMDB

Reactions of these enzymes among the pathway's metabolites:
1. PA(10:0/14:0) + Hydrogen Ion + Cytidine triphosphate => Pyrophosphate + CDP-DG(10:0/14:0); enzyme: Phosphatidate cytidylyltransferase (CDS1), Phosphatidate cytidylyltransferase, mitochondrial (TAM41)
2. CDP-DG(10:0/14:0) + Glycerol 3-phosphate => PGP(16:0/16:0) + Hydrogen Ion + Cytidine monophosphate; enzyme: CDP-diacylglycerol--glycerol-3-phosphate 3-phosphatidyltransferase (PGS1)
3. PGP(16:0/16:0) + water => phosphate + PG(16:0/16:0); enzyme: Phosphatidylglycerophosphatase GEP4, mitochondrial (GEP4)
4. PG(16:0/16:0) + CDP-DG(18:0/30:0) => Cytidine monophosphate + Hydrogen Ion + CL(10:0/14:0/18:0/30:0); enzyme: Cardiolipin synthase (CRD1)
5. CL(10:0/14:0/18:0/30:0) => 1-MLCL(0:0/10:0/14:0/18:0); enzyme: Cld1p (N1P9W4)
6. 2-MLCL(10:0/14:0/18:0/0:0) => CL(10:0/14:0/18:0/30:0); enzyme: Taz1p (N1NWI7)

Proteins:
Probable 1-acyl-sn-glycerol-3-phosphate acyltransferase (SLC1, YDL052C, P33333); Glycerol-3-phosphate O-acyltransferase 1 (GPT1, YBL011W, P32784); Glycerol-3-phosphate O-acyltransferase 2 (GPT2, YKR067W, P36148); Lysophospholipid acyltransferase (ALE1, YOR175C, Q08548); CDP-diacylglycerol--glycerol-3-phosphate 3-phosphatidyltransferase (PGS1, YCL004W, P25578); Phosphatidate cytidylyltransferase (CDS1, YBR029C, P38221); Cardiolipin synthase (CRD1, YDL142C, Q07560); Lipase 5 (TGL5, YOR081C, Q12043); Lipase 4 (TGL4, YKR089C, P36165); Phosphatidylglycerophosphatase GEP4, mitochondrial (GEP4, YHR100C, P38812); Taz1p (N1NWI7); Cld1p (N1P9W4); Mitochondrial distribution and morphology protein 35 (MDM35, YKL053C-A, O60200); Mitochondrial distribution and morphology protein 10 (MDM10, YAL010C, P18409); Maintenance of mitochondrial morphology protein 1 (MMM1, YLL006W, P41800); Mitochondrial distribution and morphology protein 34 (MDM34, YGL219C, P53083); Phosphatidate cytidylyltransferase, mitochondrial (TAM41, YGR046W, P53230); Protein UPS1, mitochondrial (UPS1, YLR193C, Q05776); Lysophosphatidic acid:oleoyl-CoA acyltransferase 1 (LOA1, YPR139C, Q06508); Mitochondrial distribution and morphology protein 12 (MDM12, YOL009C, Q92328)

Metabolites:
Coenzyme A; Glycerol 3-phosphate; Pyrophosphate; LPA(16:0/0:0); Cytidine triphosphate; Palmityl-CoA; Dihydroxyacetone phosphate; Cytidine monophosphate; NADPH; NADP; hexadec-2-enoyl-CoA; palmitoyl-CoA; hydron; water; phosphate; PA(16:0/16:1(9Z)); CL(10:0/14:0/18:0/30:0); 1-MLCL(0:0/10:0/14:0/18:0); 2-MLCL(10:0/14:0/18:0/0:0); CDP-DG(10:0/14:0); CDP-DG(18:0/30:0); PA(10:0/14:0); PGP(16:0/16:0); PG(16:0/16:0); Glycerone phosphate

Pathway: Cardiolipin Biosynthesis CL(10:0/14:0/18:0/30:0) (PW004149)